Pathway: Fatty acid metabolism - Kosakonia sp. SMBL-WEM22
KEGG pathway kob01212
Organism: Kosakonia sp. SMBL-WEM22 (Prokaryotes > Bacteria > Enterobacteria > Kosakonia)
Projected from a reference pathway through KEGG orthologs, so not all of it need apply to this organism.
Class: Pathway map

Fatty acid biosynthesis, elongation (module M00083, complete in this genome):
(1) Acetyl-[acyl-carrier protein] + Malonyl-[acyl-carrier protein] => Acetoacetyl-[acp]. Acetyl-[acyl-carrier protein] + Malonyl-[acyl-carrier protein] <=> Acetoacetyl-[acp] + CO2 + Acyl-carrier protein (R04355, EC 2.3.1.179, 2.3.1.41). Catalysed by 3-oxoacyl-[acyl-carrier-protein] synthase I: fabB (HF650_16365); 3-oxoacyl-[acyl-carrier-protein] synthase II: fabF (HF650_04775), fabF (HF650_09390), HF650_23505.
(2) Acetoacetyl-[acp] => (3R)-3-Hydroxybutanoyl-[acyl-carrier protein]. (3R)-3-Hydroxybutanoyl-[acyl-carrier protein] + NADP+ <=> Acetoacetyl-[acp] + NADPH + H+ (R04533, EC 1.1.1.100). Catalysed by 3-oxoacyl-[acyl-carrier protein] reductase: HF650_08880, fabG (HF650_09380), fabG (HF650_23495).
(3) (3R)-3-Hydroxybutanoyl-[acyl-carrier protein] => But-2-enoyl-[acyl-carrier protein]. (3R)-3-Hydroxybutanoyl-[acyl-carrier protein] <=> But-2-enoyl-[acyl-carrier protein] + H2O (R04428, EC 4.2.1.59). Catalysed by 3-hydroxyacyl-[acyl-carrier protein] dehydratase / trans-2-decenoyl-[acyl-carrier protein] isomerase: fabA (HF650_08730); 3-hydroxyacyl-[acyl-carrier-protein] dehydratase: fabZ (HF650_04640).
(4) But-2-enoyl-[acyl-carrier protein] => Butyryl-[acp]. Butyryl-[acp] + NAD+ <=> But-2-enoyl-[acyl-carrier protein] + NADH + H+ (R04429, EC 1.3.1.9). Catalysed by enoyl-[acyl-carrier protein] reductase I: fabI (HF650_12115). Alternatively: Butyryl-[acp] + NADP+ <=> But-2-enoyl-[acyl-carrier protein] + NADPH + H+ (R04430, EC 1.3.1.10). Catalysed by enoyl-[acyl-carrier protein] reductase I: fabI.
(5) Butyryl-[acp] + Malonyl-[acyl-carrier protein] => 3-Oxohexanoyl-[acp]. Butyryl-[acp] + Malonyl-[acyl-carrier protein] <=> 3-Oxohexanoyl-[acp] + CO2 + Acyl-carrier protein (R04952, EC 2.3.1.179, 2.3.1.41). Catalysed by 3-oxoacyl-[acyl-carrier-protein] synthase I: fabB; 3-oxoacyl-[acyl-carrier-protein] synthase II: fabF, HF650_23505.
(6) 3-Oxohexanoyl-[acp] => (3R)-3-Hydroxyhexanoyl-[acyl-carrier protein]. (3R)-3-Hydroxyhexanoyl-[acyl-carrier protein] + NADP+ <=> 3-Oxohexanoyl-[acp] + NADPH + H+ (R04953, EC 1.1.1.100). Catalysed by 3-oxoacyl-[acyl-carrier protein] reductase: HF650_08880, fabG.
(7) (3R)-3-Hydroxyhexanoyl-[acyl-carrier protein] => trans-Hex-2-enoyl-[acp]. (3R)-3-Hydroxyhexanoyl-[acyl-carrier protein] <=> trans-Hex-2-enoyl-[acp] + H2O (R04954, EC 4.2.1.59). Catalysed by 3-hydroxyacyl-[acyl-carrier protein] dehydratase / trans-2-decenoyl-[acyl-carrier protein] isomerase: fabA; 3-hydroxyacyl-[acyl-carrier-protein] dehydratase: fabZ.
(8) trans-Hex-2-enoyl-[acp] => Hexanoyl-[acp]. Hexanoyl-[acp] + NAD+ <=> trans-Hex-2-enoyl-[acp] + NADH + H+ (R04955, EC 1.3.1.9). Catalysed by enoyl-[acyl-carrier protein] reductase I: fabI. Alternatively: Hexanoyl-[acp] + NADP+ <=> trans-Hex-2-enoyl-[acp] + NADPH + H+ (R04956, EC 1.3.1.10). Catalysed by enoyl-[acyl-carrier protein] reductase I: fabI.
(9) Hexanoyl-[acp] + Malonyl-[acyl-carrier protein] => 3-Oxooctanoyl-[acp]. Hexanoyl-[acp] + Malonyl-[acyl-carrier protein] <=> 3-Oxooctanoyl-[acp] + CO2 + Acyl-carrier protein (R04957, EC 2.3.1.179, 2.3.1.41). Catalysed by 3-oxoacyl-[acyl-carrier-protein] synthase I: fabB; 3-oxoacyl-[acyl-carrier-protein] synthase II: fabF, HF650_23505.
(10) 3-Oxooctanoyl-[acp] => (3R)-3-Hydroxyoctanoyl-[acyl-carrier protein]. (3R)-3-Hydroxyoctanoyl-[acyl-carrier protein] + NADP+ <=> 3-Oxooctanoyl-[acp] + NADPH + H+ (R04536, EC 1.1.1.100). Catalysed by 3-oxoacyl-[acyl-carrier protein] reductase: HF650_08880, fabG.
(11) (3R)-3-Hydroxyoctanoyl-[acyl-carrier protein] => trans-Oct-2-enoyl-[acp]. (3R)-3-Hydroxyoctanoyl-[acyl-carrier protein] <=> trans-Oct-2-enoyl-[acp] + H2O (R04537, EC 4.2.1.59). Catalysed by 3-hydroxyacyl-[acyl-carrier protein] dehydratase / trans-2-decenoyl-[acyl-carrier protein] isomerase: fabA; 3-hydroxyacyl-[acyl-carrier-protein] dehydratase: fabZ.
(12) trans-Oct-2-enoyl-[acp] => Octanoyl-[acp]. Octanoyl-[acp] + NAD+ <=> trans-Oct-2-enoyl-[acp] + NADH + H+ (R04958, EC 1.3.1.9). Catalysed by enoyl-[acyl-carrier protein] reductase I: fabI. Alternatively: Octanoyl-[acp] + NADP+ <=> trans-Oct-2-enoyl-[acp] + NADPH + H+ (R04959, EC 1.3.1.10). Catalysed by enoyl-[acyl-carrier protein] reductase I: fabI.
(13) Octanoyl-[acp] + Malonyl-[acyl-carrier protein] => 3-Oxodecanoyl-[acp]. Octanoyl-[acp] + Malonyl-[acyl-carrier protein] <=> 3-Oxodecanoyl-[acp] + CO2 + Acyl-carrier protein (R04960, EC 2.3.1.179, 2.3.1.41). Catalysed by 3-oxoacyl-[acyl-carrier-protein] synthase I: fabB; 3-oxoacyl-[acyl-carrier-protein] synthase II: fabF, HF650_23505.
(14) 3-Oxodecanoyl-[acp] => (3R)-3-Hydroxydecanoyl-[acyl-carrier protein]. (3R)-3-Hydroxydecanoyl-[acyl-carrier protein] + NADP+ <=> 3-Oxodecanoyl-[acp] + NADPH (R04534, EC 1.1.1.100). Catalysed by 3-oxoacyl-[acyl-carrier protein] reductase: HF650_08880, fabG.
(15) (3R)-3-Hydroxydecanoyl-[acyl-carrier protein] => trans-Dec-2-enoyl-[acp]. (3R)-3-Hydroxydecanoyl-[acyl-carrier protein] <=> trans-Dec-2-enoyl-[acp] + H2O (R04535, EC 4.2.1.59). Catalysed by 3-hydroxyacyl-[acyl-carrier protein] dehydratase / trans-2-decenoyl-[acyl-carrier protein] isomerase: fabA; 3-hydroxyacyl-[acyl-carrier-protein] dehydratase: fabZ.
(16) trans-Dec-2-enoyl-[acp] => Decanoyl-[acp]. Decanoyl-[acp] + NAD+ <=> trans-Dec-2-enoyl-[acp] + NADH + H+ (R04961, EC 1.3.1.9). Catalysed by enoyl-[acyl-carrier protein] reductase I: fabI. Alternatively: Decanoyl-[acp] + NADP+ <=> trans-Dec-2-enoyl-[acp] + NADPH + H+ (R04962, EC 1.3.1.10). Catalysed by enoyl-[acyl-carrier protein] reductase I: fabI.
(17) Decanoyl-[acp] + Malonyl-[acyl-carrier protein] => 3-Oxododecanoyl-[acp]. Decanoyl-[acp] + Malonyl-[acyl-carrier protein] <=> 3-Oxododecanoyl-[acp] + CO2 + Acyl-carrier protein (R04963, EC 2.3.1.179, 2.3.1.41). Catalysed by 3-oxoacyl-[acyl-carrier-protein] synthase I: fabB; 3-oxoacyl-[acyl-carrier-protein] synthase II: fabF, HF650_23505.
(18) 3-Oxododecanoyl-[acp] => (3R)-3-Hydroxydodecanoyl-[acyl-carrier protein]. (3R)-3-Hydroxydodecanoyl-[acyl-carrier protein] + NADP+ <=> 3-Oxododecanoyl-[acp] + NADPH + H+ (R04964, EC 1.1.1.100). Catalysed by 3-oxoacyl-[acyl-carrier protein] reductase: HF650_08880, fabG.
(19) (3R)-3-Hydroxydodecanoyl-[acyl-carrier protein] => trans-Dodec-2-enoyl-[acp]. (3R)-3-Hydroxydodecanoyl-[acyl-carrier protein] <=> trans-Dodec-2-enoyl-[acp] + H2O (R04965, EC 4.2.1.59). Catalysed by 3-hydroxyacyl-[acyl-carrier protein] dehydratase / trans-2-decenoyl-[acyl-carrier protein] isomerase: fabA; 3-hydroxyacyl-[acyl-carrier-protein] dehydratase: fabZ.
(20) trans-Dodec-2-enoyl-[acp] => Dodecanoyl-[acyl-carrier protein]. Dodecanoyl-[acyl-carrier protein] + NAD+ <=> trans-Dodec-2-enoyl-[acp] + NADH + H+ (R04724, EC 1.3.1.9). Catalysed by enoyl-[acyl-carrier protein] reductase I: fabI. Alternatively: Dodecanoyl-[acyl-carrier protein] + NADP+ <=> trans-Dodec-2-enoyl-[acp] + NADPH + H+ (R04725, EC 1.3.1.10). Catalysed by enoyl-[acyl-carrier protein] reductase I: fabI.
(21) Dodecanoyl-[acyl-carrier protein] + Malonyl-[acyl-carrier protein] => 3-Oxotetradecanoyl-[acp]. Dodecanoyl-[acyl-carrier protein] + Malonyl-[acyl-carrier protein] <=> 3-Oxotetradecanoyl-[acp] + CO2 + Acyl-carrier protein (R04726, EC 2.3.1.179, 2.3.1.41). Catalysed by 3-oxoacyl-[acyl-carrier-protein] synthase I: fabB; 3-oxoacyl-[acyl-carrier-protein] synthase II: fabF, HF650_23505.
(22) 3-Oxotetradecanoyl-[acp] => (3R)-3-Hydroxytetradecanoyl-[acyl-carrier protein]. (3R)-3-Hydroxytetradecanoyl-[acyl-carrier protein] + NADP+ <=> 3-Oxotetradecanoyl-[acp] + NADPH + H+ (R04566, EC 1.1.1.100). Catalysed by 3-oxoacyl-[acyl-carrier protein] reductase: HF650_08880, fabG.
(23) (3R)-3-Hydroxytetradecanoyl-[acyl-carrier protein] => trans-Tetradec-2-enoyl-[acp]. (3R)-3-Hydroxytetradecanoyl-[acyl-carrier protein] <=> trans-Tetradec-2-enoyl-[acp] + H2O (R04568, EC 4.2.1.59). Catalysed by 3-hydroxyacyl-[acyl-carrier protein] dehydratase / trans-2-decenoyl-[acyl-carrier protein] isomerase: fabA; 3-hydroxyacyl-[acyl-carrier-protein] dehydratase: fabZ.
(24) trans-Tetradec-2-enoyl-[acp] => Tetradecanoyl-[acp]. Tetradecanoyl-[acp] + NAD+ <=> trans-Tetradec-2-enoyl-[acp] + NADH + H+ (R04966, EC 1.3.1.9). Catalysed by enoyl-[acyl-carrier protein] reductase I: fabI. Alternatively: Tetradecanoyl-[acp] + NADP+ <=> trans-Tetradec-2-enoyl-[acp] + NADPH + H+ (R04967, EC 1.3.1.10). Catalysed by enoyl-[acyl-carrier protein] reductase I: fabI.
(25) Tetradecanoyl-[acp] + Malonyl-[acyl-carrier protein] => 3-Oxohexadecanoyl-[acp]. Tetradecanoyl-[acp] + Malonyl-[acyl-carrier protein] <=> 3-Oxohexadecanoyl-[acp] + CO2 + Acyl-carrier protein (R04968, EC 2.3.1.179, 2.3.1.41). Catalysed by 3-oxoacyl-[acyl-carrier-protein] synthase I: fabB; 3-oxoacyl-[acyl-carrier-protein] synthase II: fabF, HF650_23505.
(26) 3-Oxohexadecanoyl-[acp] => (3R)-3-Hydroxypalmitoyl-[acyl-carrier protein]. (3R)-3-Hydroxypalmitoyl-[acyl-carrier protein] + NADP+ <=> 3-Oxohexadecanoyl-[acp] + NADPH + H+ (R04543, EC 1.1.1.100). Catalysed by 3-oxoacyl-[acyl-carrier protein] reductase: HF650_08880, fabG.
(27) (3R)-3-Hydroxypalmitoyl-[acyl-carrier protein] => trans-Hexadec-2-enoyl-[acp]. (3R)-3-Hydroxypalmitoyl-[acyl-carrier protein] <=> trans-Hexadec-2-enoyl-[acp] + H2O (R04544, EC 4.2.1.59). Catalysed by 3-hydroxyacyl-[acyl-carrier protein] dehydratase / trans-2-decenoyl-[acyl-carrier protein] isomerase: fabA; 3-hydroxyacyl-[acyl-carrier-protein] dehydratase: fabZ.
(28) trans-Hexadec-2-enoyl-[acp] => Hexadecanoyl-[acp]. Hexadecanoyl-[acp] + NAD+ <=> trans-Hexadec-2-enoyl-[acp] + NADH + H+ (R04969, EC 1.3.1.9). Catalysed by enoyl-[acyl-carrier protein] reductase I: fabI. Alternatively: Hexadecanoyl-[acp] + NADP+ <=> trans-Hexadec-2-enoyl-[acp] + NADPH + H+ (R04970, EC 1.3.1.10). Catalysed by enoyl-[acyl-carrier protein] reductase I: fabI.

beta-Oxidation (module M00087, complete in this genome):
(1) Palmitoyl-CoA => trans-Hexadec-2-enoyl-CoA. Palmitoyl-CoA + FAD <=> trans-Hexadec-2-enoyl-CoA + FADH2 (R01279, EC 1.3.99.-). Catalysed by acyl-CoA dehydrogenase: HF650_05075.
(2) trans-Hexadec-2-enoyl-CoA <=> (S)-3-Hydroxyhexadecanoyl-CoA. (S)-3-Hydroxyhexadecanoyl-CoA <=> trans-Hexadec-2-enoyl-CoA + H2O (R04738, EC 4.2.1.17). Catalysed by 3-hydroxyacyl-CoA dehydrogenase / enoyl-CoA hydratase / 3-hydroxybutyryl-CoA epimerase: fadJ (HF650_16415); 3-hydroxyacyl-CoA dehydrogenase / enoyl-CoA hydratase / 3-hydroxybutyryl-CoA epimerase / enoyl-CoA isomerase: fadB (HF650_23160).
(3) (S)-3-Hydroxyhexadecanoyl-CoA <=> 3-Oxopalmitoyl-CoA. (S)-3-Hydroxyhexadecanoyl-CoA + NAD+ <=> 3-Oxopalmitoyl-CoA + NADH + H+ (R04737, EC 1.1.1.35). Catalysed by 3-hydroxyacyl-CoA dehydrogenase / enoyl-CoA hydratase / 3-hydroxybutyryl-CoA epimerase: fadJ; 3-hydroxyacyl-CoA dehydrogenase / enoyl-CoA hydratase / 3-hydroxybutyryl-CoA epimerase / enoyl-CoA isomerase: fadB.
(4) 3-Oxopalmitoyl-CoA <=> Tetradecanoyl-CoA + Acetyl-CoA. Tetradecanoyl-CoA + Acetyl-CoA <=> CoA + 3-Oxopalmitoyl-CoA (R03991, EC 2.3.1.16). Catalysed by acetyl-CoA acyltransferase: fadI (HF650_16420), fadA (HF650_23165).
(5) Tetradecanoyl-CoA => trans-Tetradec-2-enoyl-CoA. Tetradecanoyl-CoA + FAD <=> trans-Tetradec-2-enoyl-CoA + FADH2 (R03990, EC 1.3.99.-). Catalysed by acyl-CoA dehydrogenase: HF650_05075.
(6) trans-Tetradec-2-enoyl-CoA <=> (S)-3-Hydroxytetradecanoyl-CoA. (S)-3-Hydroxytetradecanoyl-CoA <=> trans-Tetradec-2-enoyl-CoA + H2O (R04740, EC 4.2.1.17). Catalysed by 3-hydroxyacyl-CoA dehydrogenase / enoyl-CoA hydratase / 3-hydroxybutyryl-CoA epimerase: fadJ; 3-hydroxyacyl-CoA dehydrogenase / enoyl-CoA hydratase / 3-hydroxybutyryl-CoA epimerase / enoyl-CoA isomerase: fadB.
(7) (S)-3-Hydroxytetradecanoyl-CoA <=> 3-Oxotetradecanoyl-CoA. (S)-3-Hydroxytetradecanoyl-CoA + NAD+ <=> 3-Oxotetradecanoyl-CoA + NADH (R04739, EC 1.1.1.35). Catalysed by 3-hydroxyacyl-CoA dehydrogenase / enoyl-CoA hydratase / 3-hydroxybutyryl-CoA epimerase: fadJ; 3-hydroxyacyl-CoA dehydrogenase / enoyl-CoA hydratase / 3-hydroxybutyryl-CoA epimerase / enoyl-CoA isomerase: fadB.
(8) 3-Oxotetradecanoyl-CoA <=> Lauroyl-CoA + Acetyl-CoA. Lauroyl-CoA + Acetyl-CoA <=> CoA + 3-Oxotetradecanoyl-CoA (R03858, EC 2.3.1.16). Catalysed by acetyl-CoA acyltransferase: fadI, fadA.
(9) Lauroyl-CoA => 2-trans-Dodecenoyl-CoA. Lauroyl-CoA + FAD <=> 2-trans-Dodecenoyl-CoA + FADH2 (R03857, EC 1.3.99.-). Catalysed by acyl-CoA dehydrogenase: HF650_05075.
(10) 2-trans-Dodecenoyl-CoA <=> (S)-3-Hydroxydodecanoyl-CoA. (S)-3-Hydroxydodecanoyl-CoA <=> 2-trans-Dodecenoyl-CoA + H2O (R04170, EC 4.2.1.17). Catalysed by 3-hydroxyacyl-CoA dehydrogenase / enoyl-CoA hydratase / 3-hydroxybutyryl-CoA epimerase: fadJ; 3-hydroxyacyl-CoA dehydrogenase / enoyl-CoA hydratase / 3-hydroxybutyryl-CoA epimerase / enoyl-CoA isomerase: fadB.
(11) (S)-3-Hydroxydodecanoyl-CoA <=> 3-Oxododecanoyl-CoA. (S)-3-Hydroxydodecanoyl-CoA + NAD+ <=> 3-Oxododecanoyl-CoA + NADH + H+ (R04741, EC 1.1.1.35). Catalysed by 3-hydroxyacyl-CoA dehydrogenase / enoyl-CoA hydratase / 3-hydroxybutyryl-CoA epimerase: fadJ; 3-hydroxyacyl-CoA dehydrogenase / enoyl-CoA hydratase / 3-hydroxybutyryl-CoA epimerase / enoyl-CoA isomerase: fadB.
(12) 3-Oxododecanoyl-CoA <=> Decanoyl-CoA + Acetyl-CoA. Decanoyl-CoA + Acetyl-CoA <=> CoA + 3-Oxododecanoyl-CoA (R04742, EC 2.3.1.16). Catalysed by acetyl-CoA acyltransferase: fadI, fadA.
(13) Decanoyl-CoA => trans-Dec-2-enoyl-CoA. Decanoyl-CoA + FAD <=> trans-Dec-2-enoyl-CoA + FADH2 (R04754, EC 1.3.99.-). Catalysed by acyl-CoA dehydrogenase: HF650_05075.
(14) trans-Dec-2-enoyl-CoA <=> (S)-Hydroxydecanoyl-CoA. (S)-Hydroxydecanoyl-CoA <=> trans-Dec-2-enoyl-CoA + H2O (R04744, EC 4.2.1.17). Catalysed by 3-hydroxyacyl-CoA dehydrogenase / enoyl-CoA hydratase / 3-hydroxybutyryl-CoA epimerase: fadJ; 3-hydroxyacyl-CoA dehydrogenase / enoyl-CoA hydratase / 3-hydroxybutyryl-CoA epimerase / enoyl-CoA isomerase: fadB.
(15) (S)-Hydroxydecanoyl-CoA <=> 3-Oxodecanoyl-CoA. Reaction R04743. No gene is listed for this step.
(16) 3-Oxodecanoyl-CoA <=> Octanoyl-CoA + Acetyl-CoA. Octanoyl-CoA + Acetyl-CoA <=> CoA + 3-Oxodecanoyl-CoA (R03778, EC 2.3.1.16). Catalysed by acetyl-CoA acyltransferase: fadI, fadA.
(17) Octanoyl-CoA => trans-Oct-2-enoyl-CoA. Octanoyl-CoA + FAD <=> trans-Oct-2-enoyl-CoA + FADH2 (R03777, EC 1.3.99.-). Catalysed by acyl-CoA dehydrogenase: HF650_05075.
(18) trans-Oct-2-enoyl-CoA <=> (S)-3-Hydroxyoctanoyl-CoA. (S)-3-Hydroxyoctanoyl-CoA <=> trans-Oct-2-enoyl-CoA + H2O (R04746, EC 4.2.1.17). Catalysed by 3-hydroxyacyl-CoA dehydrogenase / enoyl-CoA hydratase / 3-hydroxybutyryl-CoA epimerase: fadJ; 3-hydroxyacyl-CoA dehydrogenase / enoyl-CoA hydratase / 3-hydroxybutyryl-CoA epimerase / enoyl-CoA isomerase: fadB.
(19) (S)-3-Hydroxyoctanoyl-CoA <=> 3-Oxooctanoyl-CoA. (S)-3-Hydroxyoctanoyl-CoA + NAD+ <=> 3-Oxooctanoyl-CoA + NADH + H+ (R04745, EC 1.1.1.35). Catalysed by 3-hydroxyacyl-CoA dehydrogenase / enoyl-CoA hydratase / 3-hydroxybutyryl-CoA epimerase: fadJ; 3-hydroxyacyl-CoA dehydrogenase / enoyl-CoA hydratase / 3-hydroxybutyryl-CoA epimerase / enoyl-CoA isomerase: fadB.
(20) 3-Oxooctanoyl-CoA <=> Hexanoyl-CoA + Acetyl-CoA. Hexanoyl-CoA + Acetyl-CoA <=> CoA + 3-Oxooctanoyl-CoA (R04747, EC 2.3.1.16). Catalysed by acetyl-CoA acyltransferase: fadI, fadA.
(21) Hexanoyl-CoA => trans-Hex-2-enoyl-CoA. Hexanoyl-CoA + FAD <=> trans-Hex-2-enoyl-CoA + FADH2 (R04751, EC 1.3.99.-). Catalysed by acyl-CoA dehydrogenase: HF650_05075.
(22) trans-Hex-2-enoyl-CoA <=> (S)-Hydroxyhexanoyl-CoA. (S)-Hydroxyhexanoyl-CoA <=> trans-Hex-2-enoyl-CoA + H2O (R04749, EC 4.2.1.17). Catalysed by 3-hydroxyacyl-CoA dehydrogenase / enoyl-CoA hydratase / 3-hydroxybutyryl-CoA epimerase: fadJ; 3-hydroxyacyl-CoA dehydrogenase / enoyl-CoA hydratase / 3-hydroxybutyryl-CoA epimerase / enoyl-CoA isomerase: fadB.
(23) (S)-Hydroxyhexanoyl-CoA <=> 3-Oxohexanoyl-CoA. (S)-Hydroxyhexanoyl-CoA + NAD+ <=> 3-Oxohexanoyl-CoA + NADH + H+ (R04748, EC 1.1.1.35). Catalysed by 3-hydroxyacyl-CoA dehydrogenase / enoyl-CoA hydratase / 3-hydroxybutyryl-CoA epimerase: fadJ; 3-hydroxyacyl-CoA dehydrogenase / enoyl-CoA hydratase / 3-hydroxybutyryl-CoA epimerase / enoyl-CoA isomerase: fadB.
(24) 3-Oxohexanoyl-CoA <=> Butanoyl-CoA + Acetyl-CoA. Acetyl-CoA + Butanoyl-CoA <=> CoA + 3-Oxohexanoyl-CoA (R01177, EC 2.3.1.16, 2.3.1.9). Catalysed by acetyl-CoA C-acetyltransferase: HF650_19620; acetyl-CoA acyltransferase: fadI, fadA.
(25) Butanoyl-CoA <=> Crotonoyl-CoA. Butanoyl-CoA + FAD <=> FADH2 + Crotonoyl-CoA (R01175, EC 1.3.99.-). Catalysed by acyl-CoA dehydrogenase: HF650_05075.
(26) Crotonoyl-CoA <=> (S)-3-Hydroxybutanoyl-CoA. (S)-3-Hydroxybutanoyl-CoA <=> Crotonoyl-CoA + H2O (R03026, EC 4.2.1.17). Catalysed by 3-hydroxyacyl-CoA dehydrogenase / enoyl-CoA hydratase / 3-hydroxybutyryl-CoA epimerase: fadJ; 3-hydroxyacyl-CoA dehydrogenase / enoyl-CoA hydratase / 3-hydroxybutyryl-CoA epimerase / enoyl-CoA isomerase: fadB.
(27) (S)-3-Hydroxybutanoyl-CoA <=> Acetoacetyl-CoA. (S)-3-Hydroxybutanoyl-CoA + NAD+ <=> Acetoacetyl-CoA + NADH + H+ (R01975, EC 1.1.1.35). Catalysed by 3-hydroxyacyl-CoA dehydrogenase / enoyl-CoA hydratase / 3-hydroxybutyryl-CoA epimerase: fadJ; 3-hydroxyacyl-CoA dehydrogenase / enoyl-CoA hydratase / 3-hydroxybutyryl-CoA epimerase / enoyl-CoA isomerase: fadB.
(28) Acetoacetyl-CoA <=> Acetyl-CoA. 2 Acetyl-CoA <=> CoA + Acetoacetyl-CoA (R00238, EC 2.3.1.16, 2.3.1.9). Catalysed by acetyl-CoA C-acetyltransferase: HF650_19620; acetyl-CoA acyltransferase: fadI, fadA.

Fatty acid biosynthesis, initiation (module M00082, complete in this genome):
(1) Acetyl-CoA => Malonyl-CoA. ATP + Acetyl-CoA + HCO3- <=> ADP + Orthophosphate + Malonyl-CoA (R00742, EC 6.4.1.2). Catalysed by acetyl-CoA carboxylase, biotin carboxylase subunit: accC (HF650_21475); acetyl-CoA carboxylase carboxyl transferase subunit alpha: accA (HF650_04665); acetyl-CoA carboxylase carboxyl transferase subunit beta: accD (HF650_16330); acetyl-CoA carboxylase biotin carboxyl carrier protein: accB (HF650_21470).
(2) Malonyl-CoA => Malonyl-[acyl-carrier protein]. Malonyl-CoA + Acyl-carrier protein <=> CoA + Malonyl-[acyl-carrier protein] (R01626, EC 2.3.1.39). Catalysed by [acyl-carrier-protein] S-malonyltransferase: HF650_08940, fabD (HF650_09375).
(3) From the substrate of step 1: Acetyl-CoA => Acetyl-[acyl-carrier protein]. Reaction R01624. No gene is listed for this step.
(4) Acetyl-[acyl-carrier protein] + Malonyl-[acyl-carrier protein] => Acetoacetyl-[acp]. Reaction R04355 (fabB, fabF, HF650_23505), as in step 1 of module M00083.
- Alternative to steps 3-4: Acetyl-CoA + Malonyl-[acyl-carrier protein] => Acetoacetyl-[acp]. Acetyl-CoA + Malonyl-[acyl-carrier protein] <=> Acetoacetyl-[acp] + CoA + CO2 (R10707, EC 2.3.1.180). Catalysed by 3-oxoacyl-[acyl-carrier-protein] synthase III: HF650_09370.

Further reactions:
- Hexadecanoic acid => Palmitoyl-CoA. ATP + Hexadecanoic acid + CoA <=> AMP + Palmitoyl-CoA + Diphosphate (R01280, EC 6.2.1.3). Catalysed by long-chain-fatty-acid---CoA ligase: fadD (HF650_13310).
- Hexadecanoyl-[acp] => 3-Oxostearoyl-[acp]. Hexadecanoyl-[acp] + Malonyl-[acyl-carrier protein] <=> 3-Oxostearoyl-[acp] + Acyl-carrier protein + CO2 (R07762, EC 2.3.1.179, 2.3.1.41). Catalysed by 3-oxoacyl-[acyl-carrier-protein] synthase I: fabB; 3-oxoacyl-[acyl-carrier-protein] synthase II: fabF, HF650_23505.
- 3-Oxostearoyl-[acp] => (3R)-3-Hydroxyoctadecanoyl-[acyl-carrier protein]. 3-Oxostearoyl-[acp] + NADPH + H+ <=> (3R)-3-Hydroxyoctadecanoyl-[acyl-carrier protein] + NADP+ (R07763, EC 1.1.1.100). Catalysed by 3-oxoacyl-[acyl-carrier protein] reductase: HF650_08880, fabG.
- (3R)-3-Hydroxyoctadecanoyl-[acyl-carrier protein] => (2E)-Octadecenoyl-[acp]. (3R)-3-Hydroxyoctadecanoyl-[acyl-carrier protein] <=> (2E)-Octadecenoyl-[acp] + H2O (R07764, EC 2.3.1.-, 4.2.1.-). Catalysed by 3-hydroxyacyl-[acyl-carrier-protein] dehydratase: fabZ.
- (2E)-Octadecenoyl-[acp] => Octadecanoyl-[acyl-carrier protein]. (2E)-Octadecenoyl-[acp] + NADH + H+ <=> Octadecanoyl-[acyl-carrier protein] + NAD+ (R07765, EC 1.3.1.9). Catalysed by enoyl-[acyl-carrier protein] reductase I: fabI.

Modules complete in this genome:
- beta-Oxidation, acyl-CoA synthesis (M00086)
- Fatty acid biosynthesis, initiation (M00082)
- Fatty acid biosynthesis, elongation (M00083)
- beta-Oxidation (M00087)
